One subsystem of AGORA2 Streptococcus agalactiae CCUG 44077, a genome-scale metabolic model of Streptococcus agalactiae CCUG 44077, version 2.01: 471 reactions and 120 genes.

1. Demand for ATP, Cytosolic
   ATP + H2O → ADP + H+ + phosphate  (cytosol)

2. DNA replication
   → DNA replication  (cytosol)
   Genes: SAG0070_RS112300 and unknown gene and SAG0070_RS113525 and SAG0070_RS118705 and (SAG0070_RS112600 or SAG0070_RS116760) and SAG0070_RS114960 and (WP_000609586.1 or SAG0070_RS120575) and (QOR44_RS07790 [WP_000351869.1] or SAG0070_RS117980) and SAG0070_RS115055 and SAG0070_RS116385 and (WP_000221690.1 or SAG0070_RS117975) and SAG0070_RS120170 and SAG0070_RS112200 and unknown gene and SAG0070_RS111700 and (WP_001152975.1 or SAG0070_RS112695) and SAG0070_RS115060 and SAG0070_RS117645 and (WP_000246611.1 or SAG0070_RS114310) and (WP_000734872.1 or SAG0070_RS113285) and (gyrB [WP_000134196.1] or QOR44_RS03030 [WP_001106189.1] or SAG0070_RS117110) and (SAG0070_RS116390 or dnaA [WP_000138202.1]) and SAG0070_RS112005

3. Protein biosynthesis
   → Protein biosynthesis  (cytosol)
   Genes: SAG0070_RS121365 and SAG0070_RS112405 and SAG0070_RS118495 and SAG0070_RS112110 and unknown gene and SAG0070_RS115895 and SAG0070_RS119345 and SAG0070_RS121280 and SAG0070_RS121260 and SAG0070_RS113275 and SAG0070_RS121315 and SAG0070_RS119350 and SAG0070_RS120930 and SAG0070_RS120935 and SAG0070_RS119870 and SAG0070_RS121240 and SAG0070_RS119455 and SAG0070_RS120385 and SAG0070_RS121350 and SAG0070_RS121250 and SAG0070_RS118185 and (SAG0070_RS120855 or SAG0070_RS121295) and SAG0070_RS121245 and SAG0070_RS120570 and SAG0070_RS121285 and SAG0070_RS119105 and SAG0070_RS115900 and SAG0070_RS112885 and SAG0070_RS121325 and SAG0070_RS117740 and SAG0070_RS121270 and SAG0070_RS112645 and SAG0070_RS116700 and unknown gene and SAG0070_RS121290 and SAG0070_RS121320 and SAG0070_RS121230 and SAG0070_RS121305 and SAG0070_RS113715 and SAG0070_RS121345 and SAG0070_RS112395 and unknown gene and SAG0070_RS112735 and SAG0070_RS118485 and SAG0070_RS116445 and SAG0070_RS119355 and SAG0070_RS111635 and SAG0070_RS119265 and SAG0070_RS116125 and SAG0070_RS116780 and (SAG0070_RS118710 or fmt [WP_000163893.1]) and SAG0070_RS117540 and SAG0070_RS113790 and SAG0070_RS121225 and SAG0070_RS115925 and SAG0070_RS115950 and SAG0070_RS121265 and SAG0070_RS121310 and SAG0070_RS121300 and SAG0070_RS120390 and SAG0070_RS121255 and SAG0070_RS118235 and SAG0070_RS117495 and (WP_000282854.1 or SAG0070_RS116340) and unknown gene and SAG0070_RS121235 and SAG0070_RS117465 and SAG0070_RS115235 and SAG0070_RS120380 and SAG0070_RS118305 and SAG0070_RS116705 and SAG0070_RS118310 and SAG0070_RS119360 and SAG0070_RS118245 and SAG0070_RS121275 and SAG0070_RS111825 and SAG0070_RS120580

4. RNA transcription
   → RNA transcription  (cytosol)
   Genes: unknown genes and SAG0070_RS118090 and SAG0070_RS111675 and SAG0070_RS111680 and SAG0070_RS118155 and SAG0070_RS111695 and (SAG0070_RS113290 or rpoD [WP_000818341.1]) and SAG0070_RS121355 and (SAG0070_RS118845 or WP_000754611.1) and SAG0070_RS119470 and SAG0070_RS119465 and SAG0070_RS118990

Boundary reactions, cytosol, leaves the system: 4-Hydroxy-benzyl alcohol; 5-deoxyribose; 5-Methylthio-D-ribose; Hydroquinone; Biotin; teichuronic acid (GlcA + GalNac, 45 repeating unit).

Boundary reactions, cytosol, both ways: 4,5-dihydroxy-2,3-pentanedione; Produced biomass; Peptidoglycan polymer (n-1 subunits).

Boundary reactions, extracellular space, both ways: 1-hydroxy S-ibuprofen; 1-hydroxy S-ibuprofen-glucuronide; 1-OH-midazolam-glucuronide; 1-OH-midazolam; meso-2,6-Diaminoheptanedioate; 2-hydroxy-atorvastatin-acid / ortho-hydroxy-atorvastatin acid; 2-hydroxy-atorvastatin-acyl-glucuronide; 2-hydroxy-atorvastatin-lactone / ortho-hydroxy-atorvastatin lactone; 2-hydroxy-atorvastatin-lactone-glucuronide; 2-hydroxy-S-ibuprofen; 2-hydroxy S-ibuprofen-glucuronide; 2-Hydroxycarbamazepine; 2-Hydroxy Carbamazepine Glucuronide; 2-Hydroxymetronidazole; 2-Hydroxymetronidazole Glucuronide; 3-hydroxy S-ibuprofen; 3-hydroxy S-ibuprofen-glucuronide; 3-methoxy-acetaminophen; 3-Hydroxycarbamazepine; 3-Hydroxy Carbamazepine Glucuronide; 3-Hydroxydesloratadine; 3-Hydroxydesloratadine Glucuronide; 3-Hydroxy N-Desethylamiodarone (3-Hydroxy_MDEA) (M8); 3-Hydroxy N-Desethylamiodarone Glucuronide (3-Hydroxy_MDEA_Glc) (M15); 3-Hydroxymorphinan; 3-Hydroxymorphinan O-Glucuronide; 4-Dehydroxytempol; 4-Dehydroxytempol 1-O-Glucuronide; 4-OH-midazolam-glucuronide; 4-Hydroxydiclofenac; 4-Hydroxydiclofenac Glucuronide; 4-Hydroxybenzyl Ketoprofen; 4-Hydroxybenzyl Ketoprofen Glucuronide; 4-Hydroxy Levamisole (M1); 4-Hydroxy Levamisole Glucuronide; 4-Hydroxymethamphetamine; 4-Hydroxymethamphetamine Glucuronide; 4-Hydroxypropanolol; 4-Hydroxypropranolol Glucuronide; 4-Hydroxytriazolam; 4-Hydroxy Triazolam Glucuronide; 4-Hydroxyvoriconazole; 4-Hydroxyvoriconazole Glucuronide; 4-OH-midazolam; 5-Hydroxy-Sulfapyridine; 5-Hydroxy-Sulfapyridine-O-Glucuronide; 5-hydroxy-fluvastatin; 5-hydroxy-fluvastatin-glucuronide; 6-beta-OH-gliclazide; 6-beta-OH-gliclazide-glucuronide; 6-hydroxy-fluvastatin; 6-hydroxy-fluvastatin-glucuronide; 7-Aminoclonazepam; 7-beta-OH-gliclazide; 7-beta-OH-gliclazide-glucuronide; 7-hydroxy-Efavirenz; 7-hydroxy-Efavirenz Glucuronide; 8,14-Dihydroxyefavirenz; 8,14-Dihydroxyefavirenz Glucuronide; 8-hydroxy-Efavirenz; 8-hydroxy-Efavirenz Glucuronide; chenodeoxycholate; N-Hydroxylated Phenacetin; N-Hydroxylated Phenacetin Glucuronide; R-6-Hydroxywarfarin; R-6-Hydroxywarfarin Glucuronate; R-7-Hydroxywarfarin; R-7-Hydroxy Warfarin Glucuronate; R-8-Hydroxywarfarin; R-8-Hydroxywarfarin Glucuronate; S-4-Hydroxywarfarin; S-4-Hydroxywarfarin Glucuronate; S-6-Hydroxywarfarin; S-6-Hydroxywarfarin Glucuronate; Acetate; Acetyl 4-Aminobenzoylglycine; Acetyl 4-Aminobenzoylglycine Glucuronide; Acetaldehyde; N-acetyl-D-glucosamine; acetaminophen/ paracetamol; Acetaminophen Glucuronide; Acetaminophen glucuronide; N-acetylneuraminate; (R)-Acetoin; Adenine; L-alanine; L-alanyl-L-aspartate; L-alanyl-L-glutamine; L-alanyl-L-glutamate; L-alanylglycine; L-alanyl-L-histidine; L-alanyl-L-leucine; L-alanyl-L-threonine; 4-Hydroxyalprazolam; 4-Hydroxyalprazolam Glucuronide; Alpha-Hydroxyalprazolam; Alpha-Hydroxyalprazolam Glucuronide; Desmethylalfentanil (AM14); Desmethylalfentanil Glucuronide (AM14 Glucuronide); AM1c (cyclosporine); AM1c-glucuronide (cyclosporine); N-(4-Hydroxyphenyl)Propanamide (AM5); N-(4-Hydroxyphenyl)Propanamide Glucuronide (AM5 Glucuronide); Desmethylnoralfentanil (AM6); Desmethylnoralfentanil Glucuronide (AM6 Glucuronide); Amiodarone; Carboxylamiodarone (M12); Carboxylamiodarone Glucuronide (M19); Amiodarone Glucuronide (M16); 4-Aminobenzoylglycine; 4-Aminobenzoylglycine Glucuronide; Oxidation Product Of M3 M6; Amantadine M6 Glucuronide; 7-Amino Nitrozepam; L-arabinose; Arbutin; L-arginine; Arsenobetaine; L-aspartate; atorvastatin-acid; atorvastatin-acyl-glucuronide / G2; atorvastatin-ether-glucuronide -G1; atorvastatin-lactone; atorvastatin-lactone-ether-glucuronide / G3; (Bis-(P-Hydroxyphenyl)-Pyridyl-2-Methane; Bis-(P-Hydroxy-Phenyl)-Pyridyl-2-Methane Glucuronide; BILR 355; BILR M10; BILR M12; BILR M14; BILR M15; BILR M16; BILR M7; Bosentan; Bosentan Glucuronide; Biotin; benzoate; Benzoic Acid Glucuronide; calcium(2+); S-carboxy ibuprofen; S-carboxy ibuprofen glucuronide; Carbamazepine; Carbamazepine Glucuronide; Cadmium; CD6168; CD6168 Glucuronide; cellobiose; L-cysteinylglycine; Chloramphenicol; Chloramphenicol 3-Glucuronide.

Boundary reactions, extracellular space, both ways: Choline; Cholate; Choline sulfate; Citrate; Chloride; Celecoxib; Carboxycelecoxib; Carboxycelecoxib Glucuronide; Celecoxib Glucuronide; Clopidogrel Carboxylic Acid; Clopidogrel Acyl-Beta-D-Glucuronide; Carbon dioxide; Co2+; L-Carnitine; cerivastatin-M1; cerivastatin-M23; crotonobetaine; Cu2+; cerivastatin-M1-glucuronide; cerivastatin-M23-glucuronide; L-cysteine; Clonazepam; Deaminated Amiodarone (M5); Deaminated Amiodarone Glucuronide (M14); Diclofenac; Diclofenac Acyl Glucuronide; deoxycholic acid; Di-N-Desethylamiodarone (DDEA); Di-N-Desethylamiodarone Glucuronide Conjugate (DDEA_Glc); Desmethylastemizole; Desmethylastemozole Glucuronide; Gemcitabine; 2,2-Difluorodeoxyuridine; glycochenodeoxycholate; Diacetyl; Digoxin; Digoxin 16-Glucuronide; Deleobuvir; Deleobuvir Glucuronide; 5-O-Desmethyl Donepezil; 6-O-Desmethyldonepezil; Donepezil Metabolite M11; Donepezil Metabolite M12; Donepezil Metabolite M13; Donepezil Metabolite M14; Donepezil Metabolite M9; Etravarine Dihydroxylated (M4, M5, M6); Etravarine Dihydroxylated Glucuronide; Dihydroxyvoriconazole; Dihydroxyvoriconazole Glucuronide; 2-deoxy-D-ribose; Dextrorphan; Dextrorphan O-Glucuronide; Efavirenz; Efavirenz Glucuronide; Eltrombopag; Eltrombopag Glucuronide (M2); Eltrombopag M3 (Glucuronide Conjugate); Eltrombopag M4 (Glucuronide Conjugate); Estradiol c; 17beta-estradiol 3-glucosiduronic acid; Estriol c; 16-Glucuronide-estriol; Estrone cytosol; estrone 3-glucosiduronic acid; Ethanol; Ezetimibe; Ezetimibe Glucuronide; Fe2+; Fe3+; Ferrichrome; Formate; D-Fructose; fluvastatin; fluvstatin-glucuronide; des-isopropyl-dihydro-fluvastatin-tetranor; des-isopropyl-dihydro-fluvastatin-tetranor-glucuronide; D-Galactose; galactitol; D-Glucosamine; gamma-butyrobetaine; glycolaldehyde; glycocholate; glucuronide-conjugate of 3-methoxy-acetaminophen; D-glucose; D-glucuronate; L-glutamine; Galantamine; Galantamine Glucuronide; L-glutamate; Glycine; Glycyl-L-asparagine; Glycyl-L-aspartate; glycine betaine; Glycerol; Glycerol 3-phosphate; Gly-Cys; Glycyl-L-glutamine; Glycyl-L-glutamate; Glycylleucine; Glycyl-L-methionine; Glycylphenylalanine; Glycylproline; Glycyl-L-tyrosine; Gemfibrozil; Gemfibrozil 1-O-Beta-Glucuronide; Gemfibrozil M1 (4-Ring Hydroxylated Metabolite); Gemfibrozil M2 (Benzyl Alcohol Metabolite); Gemfibrozil M3 (Benzoic Acid Metabolite); M3 Glucuronide; M2 Glucuronide; M1 Glucuronide; glucuronide-thiomethyl-acetaminophen conjugate; proton; Water; Hydrogen sulfide; Hesperetin; Hesperetin 3,7-Diglucuronide; Hesperetin 3-O-Glucuronide (Aglycone Of Hesperidin); Hesperetin 3-O-Sulfate; Hesperetin 3-O-Glucuronide 7-Sulfate; Hesperetin 7-O-Glucuronide (Aglycone Of Hesperidin); Hesperetin 7-O-Sulfate; Hesperetin 7-O-Glucuronide 3-Sulfate; ibuprofen-S; ibuprofen acyl glucuronide; L-isoleucine; Indomethacin; Indomethacin Glucuronide; Indinavir; Indanyl Glucuronide M1; Isosorbide 5-Mononitrate; Isosorbide 5-Mononitrate 2-Beta-D-Glucuronide; potassium; Ketoprofen (2-(3-Benzoylphenyl)Propionic Acid); Ketoprofen Glucuronide; D-lactate; L-lactate; L-leucine; Losartan-E3174/ losartan-M6; Losartan; Losartan-N1-glucuronide; Losartan-M4 (glucuronide derivative); Losartan-N2-glucuronide / Losartan-M7; L-lysine; Maltose; Maltohexaose; maltotriose; D-Mannose; Midazolam.

Boundary reactions, extracellular space, both ways: Midazolam Glucuronide; Midazolam-Glucuronide; D-Methionine; L-methionine; L-methionyl-L-alanine; L-methionine-R-sulfoxide; L-Methionine Sulfoxide; magnesium; Misonidazole; Misonidazole Glucuronide; Mn2+; D-Mannitol; Menaquinone 7; Morphine; Morphine 3-Glucuronide; Morphine 6-Glucuronide; Metronidazole; Metronidazole Beta-D-Glucuronide; Sodium; Nicotinate; Nitrosochloramphenicol; Ammonium; Nisoldipine (M5); Nisoldipine (M5) Glucuronide; Norverapamil; Norverapamil Glucuronide; Nitrazepam, Benzalin, Neozepam; O2; O-Desmethylepigalantamine; O-Desmethylepigalantamine Glucuronide; O-Desmethylgalantamine; O-Desmethylgalantamine Glucuronide; Etravarine Monohydroxylated (M1, M2, M3); Etravarine Monohydroxylated Glucuronide (M7); P-Hydroxyphenobarbital; Phenobarbital O-Glucuronide; Ornithine; L-phenylalanine; Protoheme; p-hydroxyphenylpropionic acid; 3-(3-Hydroxyphenyl)Propionate Glucuronide; Phenacetin Glucuronide; hydrogenphosphate; (R)-Pantothenate; L-proline; Probenecid; Probenecid Acyl Beta-D-Glucuronide; Prontosil; Prontosil Glucuronide; Propranolol; Propranolol Glucuronide; Paroxetine Mi; Paroxetine Mii; Paroxetine Mii Glucuronide; Paroxetine Mi Glucuronide; Putrescine; pitavastatin; pitavastatin-glucuronide; pullulan (n=1200 repeat units, alpha-1,4 and alph-1,6 bounds); pravastatin; pravastatin glucuronide; R406; Lactam N-Glucuronide Of R406; R529; Glucuronide R529; Regorafenib; regorafenib-N-ß-glucuronide; Repaglinide; Repaglinide Acyl-Beta-D-Glucuronide; D-ribose; Riboflavin; SKF 104557 (N-Despropyl Ropinirole); SKF 104557 Carbamyl Glucuronide; SKF 96990; SKF 96990 Glucuronide; Hydroxy Ropinirole; SKF 89124 Glucuronide; rosuvastatin; rosuvastatin-glucuronide; Salicin; Sb-611855 (Intermediate Of M3); Sb_Y (Intermediate Of M4); D-glucitol; SCH 488128; SCH 57871; SCH 57871 Glucuronide; L-serine; Nw 1689 (N-Dealkylated Safinamide); Nw 1689 Acyl Glucuronide; Sulfathiazole; Sulfathiazole Glucuronide; simvastatin-acyl-glucuronide; 2-Sulfamoylacetylphenol; 2-Sulfamoylacetylphenol Glucuronide; simvastatin dihydroxy acid form; SN-38; SN38 glucuronide; sulfate; Spermidine; Sulfinpyrazone; Sulfinpyrazone Glucuronide; Sulfinpyrazone Sulfone; Sulfinpyrazone Sulfone Glucuronide; Sitagliptin; Sitagliptin M3 (Ether Glucuronide Conjugate Of A Hydroxylated Derivative); Sitagliptin M4 (N-Carbomyl Glucuronide Conjugate); Succinate; Sucrose; N-(2-Methyl-3-Chlorophenyl)-Anthranilic Acid; Taurine; taurocholate; taurochenodeoxycholate; Taurodeoxycholic acid; Troglitazone; Troglitazone Glucuronide; Thiamin; L-threonine; thiomethyl-sulphoxide-conjugate-acetaminophen; Tolfenamic Acid; Tolfenamic Acid 1A; Tolfenamic Acid 1B; Tolfenamic Acid 1X; Tolfenamic Acid 2; Tolfenamic Acid 2A; Tolfenamic Acid 3; Tolfenamic Acid 4; N-(2-Hydroxymethyl-3-Chlorophenyl)-Anthranilic Acid; N-(2-Hydroxymethyl-3-Chloro-4-Hydroxyphenyl)-Anthranilic Acid; N-(2-Formyl-3-Chlorophenyl) Anthranilic Acid; N-(2-Methyl-3- Chloro-4-Hydroxyphenyl)-Anthranilic Acid; Tolfenamic Acid M4A; N-(2-Methyl-3-Chloro-5-Hydroxyphenyl)-Anthranilic Acid; Tolfenamic Acid M5A; Tolfenamic Acid M5B; N-(2-Carboxy-3-Chlorophenyl)-Anthranilic Acid; N-(2-Methyl-3-Chloro-4-Metoxyphenyl)-Anthranilic Acid; Telmisartan; Telmisartan Glucuronide; thiomethyl-conjugate-acetaminophen; Tolcapone; Tolcapone N-Acetyl Amino Metabolite; Tolcapone N-Acetyl Amino Glucuronide; Tolcapone Amine Derivative; Tolcapone Amine Glucuronide; Tolcapone 3-Beta-D-Glucuronide; Tempol 1-O-Glucuronide And 4-O-Glucoside; Tempol 4-O-Glucoside; Tempol 4-O-Glucuronide; Tempol Hydroxylamine; Trehalose.

Boundary reactions, extracellular space, both ways: L-tryptophan; thiomethyl-sulphoxide-acetaminophen-glucuronide; L-tyrosine; uracil; Urea; L-valine; Xanthine; Zinc.

Genes: SAG0070_RS112300, SAG0070_RS113525, SAG0070_RS118705, SAG0070_RS112600, SAG0070_RS116760, SAG0070_RS114960, WP_000609586.1, SAG0070_RS120575, QOR44_RS07790, SAG0070_RS117980, SAG0070_RS115055, SAG0070_RS116385, WP_000221690.1, SAG0070_RS117975, SAG0070_RS120170, SAG0070_RS112200, SAG0070_RS111700, WP_001152975.1, SAG0070_RS112695, SAG0070_RS115060, SAG0070_RS117645, WP_000246611.1, SAG0070_RS114310, WP_000734872.1, SAG0070_RS113285, gyrB, QOR44_RS03030, SAG0070_RS117110, SAG0070_RS116390, dnaA, SAG0070_RS112005, SAG0070_RS121365, SAG0070_RS112405, SAG0070_RS118495, SAG0070_RS112110, SAG0070_RS115895, SAG0070_RS119345, SAG0070_RS121280, SAG0070_RS121260, SAG0070_RS113275, SAG0070_RS121315, SAG0070_RS119350, SAG0070_RS120930, SAG0070_RS120935, SAG0070_RS119870, SAG0070_RS121240, SAG0070_RS119455, SAG0070_RS120385, SAG0070_RS121350, SAG0070_RS121250, SAG0070_RS118185, SAG0070_RS120855, SAG0070_RS121295, SAG0070_RS121245, SAG0070_RS120570, SAG0070_RS121285, SAG0070_RS119105, SAG0070_RS115900, SAG0070_RS112885, SAG0070_RS121325, SAG0070_RS117740, SAG0070_RS121270, SAG0070_RS112645, SAG0070_RS116700, SAG0070_RS121290, SAG0070_RS121320, SAG0070_RS121230, SAG0070_RS121305, SAG0070_RS113715, SAG0070_RS121345, SAG0070_RS112395, SAG0070_RS112735, SAG0070_RS118485, SAG0070_RS116445, SAG0070_RS119355, SAG0070_RS111635, SAG0070_RS119265, SAG0070_RS116125, SAG0070_RS116780, SAG0070_RS118710, fmt, SAG0070_RS117540, SAG0070_RS113790, SAG0070_RS121225, SAG0070_RS115925, SAG0070_RS115950, SAG0070_RS121265, SAG0070_RS121310, SAG0070_RS121300, SAG0070_RS120390, SAG0070_RS121255, SAG0070_RS118235, SAG0070_RS117495, WP_000282854.1, SAG0070_RS116340, SAG0070_RS121235, SAG0070_RS117465, SAG0070_RS115235, SAG0070_RS120380, SAG0070_RS118305, SAG0070_RS116705, SAG0070_RS118310, SAG0070_RS119360, SAG0070_RS118245, SAG0070_RS121275, SAG0070_RS111825, SAG0070_RS120580, SAG0070_RS118090, SAG0070_RS111675, SAG0070_RS111680, SAG0070_RS118155, SAG0070_RS111695, SAG0070_RS113290, rpoD, SAG0070_RS121355, SAG0070_RS118845, WP_000754611.1, SAG0070_RS119470, SAG0070_RS119465, SAG0070_RS118990

Subsystem: Exchange/demand reaction